Cardiolipin Biosynthesis CL(18:0/22:6(4Z,7Z,10Z,13Z,16Z,19Z)/18:2(9Z,12Z)/20:5(5Z,8Z,11Z,14Z,17Z)) (SMP0213695)

Organism: Homo sapiens
Category: Metabolite Pathway / Metabolic

Description
Cardiolipin (CL) is an important component of the inner mitochondrial membrane where it constitutes about 20% of the total lipid composition. It is essential for the optimal function of numerous enzymes that are involved in mitochondrial energy metabolism (Wikipedia). Cardiolipin biosynthesis occurs mainly in the mitochondria, but there also exists an alternative synthesis route for CDP-diacylglycerol that takes place in the endoplasmic reticulum. This second route may supplement this pathway. All membrane-localized enzymes are coloured dark green in the image. First, dihydroxyacetone phosphate (or glycerone phosphate) from glycolysis is used by the cytosolic enzyme glycerol-3-phosphate dehydrogenase [NAD(+)] to synthesize sn-glycerol 3-phosphate. Second, the mitochondrial outer membrane enzyme glycerol-3-phosphate acyltransferase esterifies an acyl-group to the sn-1 position of sn-glycerol 3-phosphate to form 1-acyl-sn-glycerol 3-phosphate (lysophosphatidic acid or LPA). Third, the enzyme 1-acyl-sn-glycerol-3-phosphate acyltransferase converts LPA into phosphatidic acid (PA or 1,2-diacyl-sn-glycerol 3-phosphate) by esterifying an acyl-group to the sn-2 position of the glycerol backbone. PA is then transferred to the inner mitochondrial membrane to continue cardiolipin synthesis. Fourth, magnesium-dependent phosphatidate cytidylyltransferase catalyzes the conversion of PA into CDP-diacylglycerol. Fifth, CDP-diacylglycerol--glycerol-3-phosphate 3-phosphatidyltransferase synthesizes phosphatidylglycerophosphate (PGP). Sixth, phosphatidylglycerophosphatase and protein-tyrosine phosphatase dephosphorylates PGP to form phosphatidylglycerol (PG). Last, cardiolipin synthase catalyzes the synthesis of cardiolipin by transferring a phosphatidyl group from a second CDP-diacylglycerol to PG. It requires a divalent metal cation cofactor.

Reactions among these elements
1. Dihydroxyacetone phosphate + NADH => Glycerol 3-phosphate + NAD; enzyme: Glycerol-3-phosphate dehydrogenase [NAD(+)], cytoplasmic (GPD1)
2. LysoPA(18:0/0:0) + Docosahexaenoyl-CoA => PA(18:0/22:6(4Z,7Z,10Z,13Z,16Z,19Z)) + Coenzyme A; enzyme: 1-Acyl-sn-glycerol-3-phosphate acyltransferase epsilon (AGPAT5)
3. Cytidine triphosphate + PA(18:0/22:6(4Z,7Z,10Z,13Z,16Z,19Z)) => Pyrophosphate + CDP-DG(18:0/22:6(4Z,7Z,10Z,13Z,16Z,19Z)); enzyme: Phosphatidate cytidylyltransferase 2 (CDS2)
4. CDP-DG(18:0/22:6(4Z,7Z,10Z,13Z,16Z,19Z)) + Glycerol 3-phosphate => PGP(18:0/22:6(4Z,7Z,10Z,13Z,16Z,19Z)) + Cytidine monophosphate; enzyme: CDP-diacylglycerol--glycerol-3-phosphate 3-phosphatidyltransferase, mitochondrial (PGS1)

Proteins
Glycerol-3-phosphate dehydrogenase [NAD(+)], cytoplasmic (GPD1, P21695); 1-Acyl-sn-glycerol-3-phosphate acyltransferase epsilon (AGPAT5, Q9NUQ2); Phosphatidate cytidylyltransferase 2 (CDS2, O95674); CDP-diacylglycerol--glycerol-3-phosphate 3-phosphatidyltransferase, mitochondrial (PGS1, Q32NB8); Phosphatidylglycerophosphatase and protein-tyrosine phosphatase 1 (PTPMT1, Q8WUK0); Cardiolipin synthase (CRLS1, Q9UJA2); Glycerol-3-phosphate acyltransferase

Genes in the diagram
GPAM

Metabolites
CDP-DG(18:0/22:6(4Z,7Z,10Z,13Z,16Z,19Z)); CDP-DG(18:2(9Z,12Z)/20:5(5Z,8Z,11Z,14Z,17Z)); Coenzyme A; Cytidine monophosphate; Cytidine triphosphate; Dihydroxyacetone phosphate; Docosahexaenoyl-CoA; Glycerol 3-phosphate; Heptadecanoyl-CoA; Hydrogen Ion; LysoPA(18:0/0:0); NAD; NADH; PA(18:0/22:6(4Z,7Z,10Z,13Z,16Z,19Z)); PG(16:0/16:0); PGP(18:0/22:6(4Z,7Z,10Z,13Z,16Z,19Z)); Phosphate; Pyrophosphate; Water

References
PMID 16678169, PMID 21173190, PMID 22409430, PMID 16460752, PMID 24549054, PMID 7772607, PMID 14702039, PMID 17974005